AGORA2 Escherichia coli 99 1805: Fluorobenzoate degradation
Organism: Escherichia coli 99 1805
3 reactions and 1 gene.

1. 3-fluorocyclohexadiene-cis,cis-1,2-diol-1-carboxylate:NAD+oxidoreductase (decarboxylating)
   3-Fluorocyclohexadiene-cis,cis-1,2-diol-1-carboxylate + NAD+ -> 3-Fluorocatechol + CO2 + NADH  (cytosol)
   Genes: WP_000347633.1

2. 4-fluorocyclohexadiene-cis,cis-1,2-diol-1-carboxylate:NAD+oxidoreductase (decarboxylating)
   4-Fluorocyclohexadiene-cis,cis-1,2-diol-1-carboxylate + NAD+ <-> 4-Fluorocatechol + CO2 + NADH  (cytosol)
   Genes: WP_000347633.1

3. 5-Fluorocyclohexadiene-cis,cis-1,2-diol-1-carboxylate:NAD+oxidoreductase (decarboxylating)
   5-Fluorocyclohexadiene-cis,cis-1,2-diol-1-carboxylate + NAD+ <-> 4-Fluorocatechol + CO2 + NADH  (cytosol)
   Genes: WP_000347633.1